BiGGr 562_13960: Metabolite Repair
Organism: Escherichia coli (genome 562.13960)
8 reactions and 2 genes.
The model file names no subsystems; reactions are grouped by the subsystem or pathway that their identifiers have in BiGG, VMH, KEGG or MetaCyc, so a group may be only a fragment of its pathway.

reaction | equation | compartment | EC | gene rule | PMID
NADPHX dehydratase | ADP(3-) + (S)-NADPHX(4-) → adenosine 5'-monophosphate(2-) + hydron + NADPH(4-) + phosphate | cytosol | - | JNBFECAK_04169 | -
NADPH hydratase | H2O + NADPH(4-) → (R)-NADPHX(4-) | cytosol | - | JNBFECAK_01785 | -
NADPHX epimerase | (R)-NADPHX(4-) ⇌ (S)-NADPHX(4-) | cytosol | - | JNBFECAK_04169 | -
NADPH hydratase | H2O + NADPH(4-) → (S)-NADPHX(4-) | cytosol | - | JNBFECAK_01785 | -
NADH hydratase | H2O + NADH(2-) → (R)-NADHX(2-) | cytosol | - | JNBFECAK_01785 | -
NADHX epimerase | (S)-NADHX(2-) ⇌ (R)-NADHX(2-) | cytosol | - | JNBFECAK_04169 | -
NADHX dehydratase | ADP(3-) + (S)-NADHX(2-) → adenosine 5'-monophosphate(2-) + hydron + NADH(2-) + phosphate | cytosol | - | JNBFECAK_04169 | -
NADH hydratase | H2O + NADH(2-) → (S)-NADHX(2-) | cytosol | - | JNBFECAK_01785 | -

Genes: JNBFECAK_04169, JNBFECAK_01785